Fatty Acid Degradation in an organism or community that the file does not name
Subsystem of Btheta.tcds.top5.gramNegN.cim8.manual (NoraBeier/cAAMsGEMs_of_SIHUMIx), a genome-scale metabolic model of an organism or community that the file does not name. It holds 4 reactions and 1 gene.
The model file names no subsystems; reactions are grouped by the subsystem or pathway that their identifiers have in BiGG, VMH, KEGG or MetaCyc, so a group may be only a fragment of its pathway.

- Crotonoyl-CoA + H+ + NADH -> Butanoyl-CoA + NAD+ in the cytosol. Acyl-CoA dehydrogenase (butanoyl-CoA) (EC 1.3.1.44, 1.3.1.9, 1.3.99.2), encoded by lcl_CP040530_1_prot_QMW88767_1_4556. KEGG R01171; MetaNetX MNXR95305.
- H+ + Trans-Hex-2-enoyl-CoA + NADH <-> Hexanoyl-CoA (n-C6:0CoA) + NAD+ in the cytosol. Acyl-CoA dehydrogenase (hexanoyl-CoA) (EC 1.3.1.44), encoded by lcl_CP040530_1_prot_QMW88767_1_4556. MetaNetX MNXR95308.
- NAD+ + Octanoyl-CoA (n-C8:0CoA) <-> H+ + NADH + Trans-Oct-2-enoyl-CoA in the cytosol. Acyl-CoA dehydrogenase (octanoyl-CoA) (EC 1.3.99.3), encoded by lcl_CP040530_1_prot_QMW88767_1_4556. MetaNetX MNXR95310.
- NAD+ + Tetradecanoyl-CoA (n-C14:0CoA) <-> H+ + NADH + Trans-Tetradec-2-enoyl-CoA in the cytosol. Acyl-CoA dehydrogenase (tetradecanoyl-CoA) (EC 1.3.99.3), encoded by lcl_CP040530_1_prot_QMW88767_1_4556. MetaNetX MNXR95315.